eco_can_v2 (matthewmoore1/Limonene-Project): Tyrosine, Tryptophan, and Phenylalanine Metabolism
Organism: Escherichia coli str. K-12 substr. MG1655
23 reactions and 24 genes.
The model file names no subsystems; reactions are grouped by the subsystem or pathway that their identifiers have in BiGG, VMH, KEGG or MetaCyc, so a group may be only a fragment of its pathway.

- D-Erythrose 4-phosphate + H2O + Phosphoenolpyruvate -> 2-Dehydro-3-deoxy-D-arabino-heptonate 7-phosphate + Phosphate in the cytoplasm. 3-deoxy-D-arabino-heptulosonate 7-phosphate synthetase (EC 2.5.1.54), encoded by aroF [b2601] or aroG [b0754] or aroH [b1704].
- 2-Dehydro-3-deoxy-D-arabino-heptonate 7-phosphate -> 3-Dehydroquinate + Phosphate in the cytoplasm. 3-dehydroquinate synthase (EC 4.2.3.4), encoded by aroB [b3389].
- 3-Dehydroquinate -> 3-Dehydroshikimate + H2O in the cytoplasm. 3-dehydroquinate dehydratase, irreversible (EC 4.2.1.10), encoded by aroD [b1693].
- 3-Dehydroshikimate + H+ + Nicotinamide adenine dinucleotide phosphate - reduced <-> Nicotinamide adenine dinucleotide phosphate + Shikimate in the cytoplasm. shikimate dehydrogenase (EC 1.1.1.25, 1.1.1.282), encoded by ydiB [b1692] or aroE [b3281].
- ATP + Shikimate -> ADP + H+ + Shikimate 5-phosphate in the cytoplasm. shikimate kinase (EC 2.7.1.71), encoded by aroK [b3390] or aroL [b0388].
- Phosphoenolpyruvate + Shikimate 5-phosphate <-> 5-O-(1-Carboxyvinyl)-3-phosphoshikimate + Phosphate in the cytoplasm. 3-phosphoshikimate 1-carboxyvinyltransferase (EC 2.5.1.19), encoded by aroA [b0908].
- 5-O-(1-Carboxyvinyl)-3-phosphoshikimate -> chorismate + Phosphate in the cytoplasm. chorismate synthase (EC 4.2.3.5), encoded by aroC [b2329].
- chorismate + L-Glutamine -> Anthranilate + L-Glutamate + H+ + Pyruvate in the cytoplasm. anthranilate synthase (EC 4.1.3.27), encoded by trpD [b1263] and trpE [b1264].
- Acetyl-CoA + Anthranilate -> N-Acetylanthranilate + Coenzyme A in the cytoplasm. acetyl-CoA:anthranilate acetyltransferase, encoded by nhoA [b1463].
- Anthranilate + 5-Phospho-alpha-D-ribose 1-diphosphate -> Diphosphate + N-(5-Phospho-D-ribosyl)anthranilate in the cytoplasm. anthranilate phosphoribosyltransferase (EC 2.4.2.18), encoded by trpD [b1263].
- N-(5-Phospho-D-ribosyl)anthranilate -> 1-(2-Carboxyphenylamino)-1-deoxy-D-ribulose 5-phosphate in the cytoplasm. phosphoribosylanthranilate isomerase (irreversible) (EC 5.3.1.24), encoded by trpC [b1262].
- 1-(2-Carboxyphenylamino)-1-deoxy-D-ribulose 5-phosphate + H+ -> C'-(3-Indolyl)-glycerol 3-phosphate + CO2 + H2O in the cytoplasm. indole-3-glycerol-phosphate synthase (EC 4.1.1.48), encoded by trpC [b1262].
- C'-(3-Indolyl)-glycerol 3-phosphate + L-Serine -> Glyceraldehyde 3-phosphate + H2O + L-Tryptophan in the cytoplasm. tryptophan synthase (indoleglycerol phosphate) (EC 4.2.1.20), encoded by trpA [b1260] and trpB [b1261].
- H2O + L-Tryptophan <-> Indole + Ammonium + Pyruvate in the cytoplasm. Tryptophanase (L-tryptophan) (EC 4.1.99.1), encoded by tnaA [b3708].
- Indole + L-Serine -> H2O + L-Tryptophan in the cytoplasm. tryptophan synthase (indole) (EC 4.2.1.122, 4.2.1.20), encoded by trpA [b1260] and trpB [b1261].
- C'-(3-Indolyl)-glycerol 3-phosphate -> Glyceraldehyde 3-phosphate + Indole in the cytoplasm. tryptophan synthase (indoleglycerol phosphate) (EC 4.1.2.8, 4.2.1.20), encoded by trpA [b1260] and trpB [b1261].
- 2-Oxoglutarate + L-Phenylalanine <-> L-Glutamate + Phenylpyruvate in the cytoplasm. phenylalanine transaminase (EC 2.6.1.1, 2.6.1.5, 2.6.1.57), encoded by tyrB [b4054] or aspC [b0928] or ilvE [b3770].
- 2-Oxoglutarate + L-Tyrosine <-> 3-(4-Hydroxyphenyl)pyruvate + L-Glutamate in the cytoplasm. tyrosine transaminase (EC 2.6.1.1, 2.6.1.5, 2.6.1.57), encoded by tyrB [b4054] or aspC [b0928].
- chorismate -> Prephenate in the cytoplasm. chorismate mutase (EC 5.4.99.5), encoded by pheA [b2599] or tyrA [b2600].
- Nicotinamide adenine dinucleotide + Prephenate -> 3-(4-Hydroxyphenyl)pyruvate + CO2 + Nicotinamide adenine dinucleotide - reduced in the cytoplasm. prephenate dehydrogenase (EC 1.3.1.12), encoded by tyrA [b2600].
- H+ + Prephenate -> CO2 + H2O + Phenylpyruvate in the cytoplasm. prephenate dehydratase (EC 4.2.1.51, 4.2.1.91), encoded by pheA [b2599].
- Nicotinamide adenine dinucleotide + Quinate <-> 3-Dehydroquinate + 2 H+ + Nicotinamide adenine dinucleotide - reduced in the cytoplasm. Quinate dehydrogenase (EC 1.1.1.24, 1.1.1.282), encoded by ydiB [b1692].
- H2O + Phosphotyrosine -> Phosphate + L-Tyrosine in the periplasm. phospho-L-tyrosine phosphatase (periplasmic), encoded by aphA [b4055].